Cardiolipin Biosynthesis CL(10:0/11:0/17:0/a-17:0) (SMP0176049, PW177741)

Organism: Homo sapiens
Category: Metabolite Pathway / Metabolic

Summary
Cardiolipin (CL) is an important component of the inner mitochondrial membrane where it constitutes about 20% of the total lipid composition. It is essential for the optimal function of numerous enzymes that are involved in mitochondrial energy metabolism (Wikipedia). Cardiolipin biosynthesis occurs mainly in the mitochondria, but there also exists an alternative synthesis route for CDP-diacylglycerol that takes place in the endoplasmic reticulum. This second route may supplement this pathway. All membrane-localized enzymes are coloured dark green in the image. First, dihydroxyacetone phosphate (or glycerone phosphate) from glycolysis is used by the cytosolic enzyme glycerol-3-phosphate dehydrogenase [NAD(+)] to synthesize sn-glycerol 3-phosphate. Second, the mitochondrial outer membrane enzyme glycerol-3-phosphate acyltransferase esterifies an acyl-group to the sn-1 position of sn-glycerol 3-phosphate to form 1-acyl-sn-glycerol 3-phosphate (lysophosphatidic acid or LPA). Third, the enzyme 1-acyl-sn-glycerol-3-phosphate acyltransferase converts LPA into phosphatidic acid (PA or 1,2-diacyl-sn-glycerol 3-phosphate) by esterifying an acyl-group to the sn-2 position of the glycerol backbone. PA is then transferred to the inner mitochondrial membrane to continue cardiolipin synthesis. Fourth, magnesium-dependent phosphatidate cytidylyltransferase catalyzes the conversion of PA into CDP-diacylglycerol. Fifth, CDP-diacylglycerol--glycerol-3-phosphate 3-phosphatidyltransferase synthesizes phosphatidylglycerophosphate (PGP). Sixth, phosphatidylglycerophosphatase and protein-tyrosine phosphatase dephosphorylates PGP to form phosphatidylglycerol (PG). Last, cardiolipin synthase catalyzes the synthesis of cardiolipin by transferring a phosphatidyl group from a second CDP-diacylglycerol to PG. It requires a divalent metal cation cofactor.

References
PMID 16678169, PMID 21173190, PMID 22409430, PMID 16460752, PMID 24549054, PMID 7772607, PMID 14702039, PMID 17974005